Plant polysaccharide degradation in Lactobacillus brevis ATCC 367
Subsystem of AGORA 1.03 Lactobacillus brevis ATCC 367, a genome-scale metabolic model of Lactobacillus brevis ATCC 367. It holds 6 reactions and 4 genes.

1. arabinotriose arabinosidase
   Arabinotriose + 2 H2O → 3 L-arabinose  (extracellular space)
   Genes: 387344.13.peg.1645 or 387344.13.peg.2113

2. Alpha-galactosidase (EC 3.2.1.22)
   H2O + mannotriose (beta-1,4) ⇌ D-Galactose + Melibiose  (cytosol)
   Genes: 387344.13.peg.1653

3. a-galactosidase (stachyose)
   H2O + Stachyose ⇌ D-Galactose + Raffinose  (cytosol)
   Genes: 387344.13.peg.1653

4. Raffinose galactohydrolase, EC 3.2.1, 3.2.1.22
   H2O + Raffinose → D-Galactose + Sucrose  (cytosol)
   Genes: 387344.13.peg.1653

5. sucrose hydrolyzing enzyme, EC 2.4.1.10, 2.4.1.4, 2.4.1.9
   H2O + Sucrose → D-Fructose + D-glucose  (cytosol)
   Genes: 387344.13.peg.2074

6. a-galactosidase (melibiose), EC 3.2.1.22
   H2O + Melibiose → D-Galactose + D-glucose  (cytosol)
   Genes: 387344.13.peg.1653

Genes: 387344.13.peg.1645, 387344.13.peg.2113, 387344.13.peg.1653, 387344.13.peg.2074